Fructose and mannose metabolism in Arabidopsis thaliana
Subsystem of ArabidopsisCoreModel (emilpaulitz/PCM), a genome-scale metabolic model of Arabidopsis thaliana. It holds 3 reactions and 5 genes.
The model file names no subsystems; reactions are grouped by the subsystem or pathway that their identifiers have in BiGG, VMH, KEGG or MetaCyc, so a group may be only a fragment of its pathway.

- D-Fructose 1-phosphate <=> Dihydroxyacetone phosphate + D-Glyceraldehyde in the chloroplast. D-Fructose 1-phosphate D-glyceraldehyde-3-phosphate-lyase (EC 4.1.2.13), encoded by sll0018 or slr0943.
- H+ + NADPH + GDP-4-dehydro-6-deoxy-D-mannose <=> NADP+ + GDP-L-fucose in the chloroplast. GDP-L-fucose synthase (EC 1.1.1.271), encoded by sll1213.
- H+ + GTP + D-Mannose 1-phosphate => Diphosphate + GDP-mannose in the chloroplast. mannose-1-phosphate guanylyltransferase (EC 2.7.7.13), encoded by sll1496 or sll1558.

Genes: sll0018, slr0943, sll1213, sll1496, sll1558